A KEGG organism pathway
Organism: Sphingosinicella microcystinivorans (Prokaryotes > Bacteria > Alphaproteobacteria > Sphingosinicella) (part 5 of 8)
The steps and any description are KEGG's general ones. This genome's genes are matched to them by orthology.

[Reaction sequence 67]
(5) L-Serine <=> Pyruvate. L-Serine <=> Pyruvate + Ammonia (R00220, EC 4.3.1.17, 4.3.1.19). Catalysed by L-serine dehydratase: SmB9_06870; threonine dehydratase: SmB9_16740, ilvA_1 (SmB9_21520), SmB9_22500, ilvA_2 (SmB9_25980).

[Reaction sequence 68 (genes listed for only part of it)]
(1) L-Aspartate <=> 4-Phospho-L-aspartate. Reaction R00480 (SmB9_21730, SmB9_33680), as in step 1 of reaction sequence 9.
(2) 4-Phospho-L-aspartate <=> L-Aspartate 4-semialdehyde. Reaction R02291 (asd_1, asd_2), as in step 2 of reaction sequence 9.
(3) L-Aspartate 4-semialdehyde <=> L-2,4-Diaminobutanoate. L-Glutamate + L-Aspartate 4-semialdehyde <=> 2-Oxoglutarate + L-2,4-Diaminobutanoate (R06977, EC 2.6.1.76). Catalysed by diaminobutyrate-2-oxoglutarate transaminase: ectB (SmB9_21700); L-2,4-diaminobutyrate transaminase: SmB9_32720, SmB9_33350.
(4) L-2,4-Diaminobutanoate <=> N(gamma)-Acetyldiaminobutyrate. Reaction R06978. No gene is listed for this step.
(5) N(gamma)-Acetyldiaminobutyrate <=> Ectoine. N(gamma)-Acetyldiaminobutyrate <=> H2O + Ectoine (R06979, EC 4.2.1.108). Catalysed by L-ectoine synthase: ectC (SmB9_21710).

[Reaction sequence 69 (genes listed for only part of it)]
(1) L-Valine <=> 3-Methyl-2-oxobutanoic acid. Reaction R01214 (ilvE), as in step 5 of reaction sequence 5.
(2) 3-Methyl-2-oxobutanoic acid <=> 2-Dehydropantoate. 5,10-Methylenetetrahydrofolate + 3-Methyl-2-oxobutanoic acid + H2O <=> Tetrahydrofolate + 2-Dehydropantoate (R01226, EC 2.1.2.11). Catalysed by 3-methyl-2-oxobutanoate hydroxymethyltransferase: panB (SmB9_13400).
(3) 2-Dehydropantoate <=> (R)-Pantoate. (R)-Pantoate + NADP+ <=> 2-Dehydropantoate + NADPH + H+ (R02472, EC 1.1.1.169). Catalysed by 2-dehydropantoate 2-reductase: SmB9_09510, panE-3 (SmB9_34210).
(4) New starting compound: L-Aspartate <=> beta-Alanine. Reaction R00489. No gene is listed for this step.
(5) (R)-Pantoate + beta-Alanine <=> Pantothenate. ATP + (R)-Pantoate + beta-Alanine <=> AMP + Diphosphate + Pantothenate (R02473, EC 6.3.2.1). Catalysed by pantoate--beta-alanine ligase: panC (SmB9_19160).

[Reaction sequence 70]
(1) Sulfate <=> Adenylyl sulfate. ATP + Sulfate <=> Diphosphate + Adenylyl sulfate (R00529, EC 2.7.7.4). Catalysed by bifunctional enzyme CysN/CysC: SmB9_19020; sulfate adenylyltransferase subunit 2: cysD (SmB9_19010).
(2) Adenylyl sulfate <=> 3'-Phosphoadenylyl sulfate. ATP + Adenylyl sulfate <=> ADP + 3'-Phosphoadenylyl sulfate (R00509, EC 2.7.1.25). Catalysed by bifunctional enzyme CysN/CysC: SmB9_19020.
(3) 3'-Phosphoadenylyl sulfate <=> Sulfite. Thioredoxin + 3'-Phosphoadenylyl sulfate <=> Thioredoxin disulfide + Sulfite + Adenosine 3',5'-bisphosphate (R02021, EC 1.8.4.8). Catalysed by phosphoadenosine phosphosulfate reductase: cysH (SmB9_36930).
(4) Sulfite <=> Hydrogen sulfide. Hydrogen sulfide + 3 NADP+ + 3 H2O <=> Sulfite + 3 NADPH + 3 H+ (R00858, EC 1.8.1.2). Catalysed by sulfite reductase (NADPH) hemoprotein beta-component: SmB9_36910.

[Reaction sequence 71 (genes listed for only part of it)]
(1) Acetyl-CoA <=> Acetoacetyl-CoA. Reaction R00238 (SmB9_10250, SmB9_24060, SmB9_27460, SmB9_28800, SmB9_35460, SmB9_36020, fadA_2, fadA_1), as in step 28 of reaction sequence 2.
(2) Acetoacetyl-CoA + Acetyl-CoA <=> (S)-3-Hydroxy-3-methylglutaryl-CoA. (S)-3-Hydroxy-3-methylglutaryl-CoA + CoA <=> Acetyl-CoA + H2O + Acetoacetyl-CoA (R01978, EC 2.3.3.10). Catalysed by hydroxymethylglutaryl-CoA synthase: SmB9_10240.
(3) (S)-3-Hydroxy-3-methylglutaryl-CoA <=> Acetoacetate + Acetyl-CoA. Reaction R01360 (SmB9_09320, SmB9_37030), as in step 8 of reaction sequence 10.
(4) Acetoacetate <=> (R)-3-Hydroxybutanoate. (R)-3-Hydroxybutanoate + NAD+ <=> Acetoacetate + NADH + H+ (R01361, EC 1.1.1.30). Catalysed by 3-hydroxybutyrate dehydrogenase: SmB9_28200.
(5) From the product of step 3: Acetoacetate <=> Acetone. Reaction R01366. No gene is listed for this step.

[Reaction sequence 72 (genes listed for only part of it)]
(1) AMP <=> IMP. Reaction R00181. No gene is listed for this step.
(2) IMP <=> Inosine. IMP + H2O <=> Inosine + Orthophosphate (R01126, EC 3.1.3.5). Catalysed by 5'/3'-nucleotidase: surE (SmB9_10090).
(3) From the substrate of step 1: AMP <=> Adenosine. AMP + H2O <=> Adenosine + Orthophosphate (R00183, EC 3.1.3.5). Catalysed by 5'/3'-nucleotidase: surE.
(4) Adenosine <=> Inosine. Adenosine + H2O <=> Inosine + Ammonia (R01560, EC 3.5.4.4). Catalysed by purine-nucleoside/S-methyl-5'-thioadenosine phosphorylase / adenosine deaminase: SmB9_35660.
(5) Inosine <=> Hypoxanthine. Inosine + Orthophosphate <=> Hypoxanthine + alpha-D-Ribose 1-phosphate (R01863, EC 2.4.2.1). Catalysed by purine-nucleoside/S-methyl-5'-thioadenosine phosphorylase / adenosine deaminase: SmB9_35660.
(6) Hypoxanthine <=> Xanthine. Reaction R01768 or R01769. No gene is listed for this step.
(7) Xanthine <=> Urate. Reaction R02103 or R02107. No gene is listed for this step.

[Reaction sequence 73 (genes listed for only part of it)]
(1) Putrescine <=> gamma-L-Glutamylputrescine. Reaction R07414. No gene is listed for this step.
(2) gamma-L-Glutamylputrescine <=> gamma-Glutamyl-gamma-aminobutyraldehyde. gamma-L-Glutamylputrescine + H2O + Oxygen <=> gamma-Glutamyl-gamma-aminobutyraldehyde + Ammonia + Hydrogen peroxide (R07415, EC 1.4.3.-). Catalysed by gamma-glutamylputrescine oxidase: SmB9_29950.
(3) gamma-Glutamyl-gamma-aminobutyraldehyde <=> 4-(L-gamma-Glutamylamino)butanoate. gamma-Glutamyl-gamma-aminobutyraldehyde + NAD+ + H2O <=> 4-(L-gamma-Glutamylamino)butanoate + NADH + H+ (R07417, EC 1.2.1.99). Catalysed by 4-(gamma-glutamylamino)butanal dehydrogenase: SmB9_00830, dhaL (SmB9_16360), SmB9_16500, SmB9_29370. Alternatively: gamma-Glutamyl-gamma-aminobutyraldehyde + NADP+ + H2O <=> 4-(L-gamma-Glutamylamino)butanoate + NADPH + H+ (R07418, EC 1.2.1.99). Catalysed by 4-(gamma-glutamylamino)butanal dehydrogenase: SmB9_00830, dhaL, SmB9_16500, SmB9_29370.
(4) 4-(L-gamma-Glutamylamino)butanoate <=> 4-Aminobutanoate. Reaction R07419. No gene is listed for this step.

[Reaction sequence 74 (genes listed for only part of it)]
(1) Tetrahydrofolate <=> 5,10-Methylenetetrahydrofolate. Reaction R00945 (glyA, glyA2), as in step 4 of reaction sequence 67.
(2) 5,10-Methylenetetrahydrofolate <=> 5,10-Methenyltetrahydrofolate. 5,10-Methylenetetrahydrofolate + NADP+ <=> 5,10-Methenyltetrahydrofolate + NADPH (R01220, EC 1.5.1.5). Catalysed by methylenetetrahydrofolate dehydrogenase (NADP+) / methenyltetrahydrofolate cyclohydrolase: folD (SmB9_13720), folD2 (SmB9_26880).
(3) 5,10-Methenyltetrahydrofolate <=> 10-Formyltetrahydrofolate. 5,10-Methenyltetrahydrofolate + H2O <=> 10-Formyltetrahydrofolate + H+ (R01655, EC 3.5.4.9). Catalysed by methylenetetrahydrofolate dehydrogenase (NADP+) / methenyltetrahydrofolate cyclohydrolase: folD, folD2.
(4) 10-Formyltetrahydrofolate <=> Tetrahydrofolate. Reaction R00943. No gene is listed for this step.

[Reaction sequence 75]
(1) Phosphoenolpyruvate <=> Oxaloacetate. Orthophosphate + Oxaloacetate <=> H2O + Phosphoenolpyruvate + CO2 (R00345, EC 4.1.1.31). Catalysed by phosphoenolpyruvate carboxylase: ppc (SmB9_08390).
(2) Oxaloacetate <=> L-Aspartate. L-Aspartate + 2-Oxoglutarate <=> Oxaloacetate + L-Glutamate (R00355, EC 2.6.1.1). Catalysed by aspartate aminotransferase: aatA.
(3) L-Aspartate <=> Oxaloacetate. Reaction R00355 (aatA), as in step 2 of reaction sequence 75.
(4) Oxaloacetate <=> Phosphoenolpyruvate. Reaction R00341 (pckA), as in step 1 of reaction sequence 12.

[Reaction sequence 76 (genes listed for only part of it)]
(1) Pyruvate <=> (R)-2-Methylmalate. Reaction R07399. No gene is listed for this step.
(2) (R)-2-Methylmalate <=> 2-Methylmaleate. (R)-2-Methylmalate <=> 2-Methylmaleate + H2O (R03896, EC 4.2.1.35). Catalysed by 3-isopropylmalate/(R)-2-methylmalate dehydratase large subunit: leuC; 3-isopropylmalate/(R)-2-methylmalate dehydratase small subunit: leuD.
(3) 2-Methylmaleate <=> D-erythro-3-Methylmalate. 2-Methylmaleate + H2O <=> D-erythro-3-Methylmalate (R03898, EC 4.2.1.35). Catalysed by 3-isopropylmalate/(R)-2-methylmalate dehydratase large subunit: leuC; 3-isopropylmalate/(R)-2-methylmalate dehydratase small subunit: leuD.
(4) D-erythro-3-Methylmalate <=> 2-Oxobutanoate. 2-Oxobutanoate + CO2 + NADH + H+ <=> D-erythro-3-Methylmalate + NAD+ (R00994, EC 1.1.1.85). Catalysed by 3-isopropylmalate dehydrogenase: leuB.

[Reaction sequence 77 (genes listed for only part of it)]
(1) L-Arginine <=> N2-Succinyl-L-arginine. Succinyl-CoA + L-Arginine <=> CoA + N2-Succinyl-L-arginine (R00832, EC 2.3.1.109). Catalysed by arginine N-succinyltransferase: SmB9_28840, SmB9_36850.
(2) N2-Succinyl-L-arginine <=> N2-Succinyl-L-ornithine. N2-Succinyl-L-arginine + 2 H2O <=> N2-Succinyl-L-ornithine + CO2 + 2 Ammonia (R04189, EC 3.5.3.23). Catalysed by succinylarginine dihydrolase: astB1 (SmB9_36830).
(3) N2-Succinyl-L-ornithine <=> N-Succinyl-L-glutamate 5-semialdehyde. Reaction R04217. No gene is listed for this step.
(4) N-Succinyl-L-glutamate 5-semialdehyde <=> N-Succinyl-L-glutamate. N-Succinyl-L-glutamate 5-semialdehyde + NAD+ + H2O <=> N-Succinyl-L-glutamate + NADH + H+ (R05049, EC 1.2.1.71). Catalysed by succinylglutamic semialdehyde dehydrogenase: astD2 (SmB9_28830), astD (SmB9_36840).
(5) N-Succinyl-L-glutamate <=> L-Glutamate. Reaction R00411. No gene is listed for this step.

[Reaction sequence 78 (genes listed for only part of it)]
(1) 5-(2-Hydroxyethyl)-4-methylthiazole <=> 4-Methyl-5-(2-phosphooxyethyl)thiazole. Reaction R04448. No gene is listed for this step.
(2) New starting compound: 4-Amino-5-hydroxymethyl-2-methylpyrimidine <=> 4-Amino-2-methyl-5-(phosphooxymethyl)pyrimidine. ATP + 4-Amino-5-hydroxymethyl-2-methylpyrimidine <=> ADP + 4-Amino-2-methyl-5-(phosphooxymethyl)pyrimidine (R03471, EC 2.7.1.49). Catalysed by hydroxymethylpyrimidine/phosphomethylpyrimidine kinase: SmB9_36350.
(3) 4-Amino-2-methyl-5-(phosphooxymethyl)pyrimidine <=> 4-Amino-5-hydroxymethyl-2-methylpyrimidine diphosphate. Reaction R04509 (SmB9_36350), as in step 7 of reaction sequence 65.
(4) 4-Amino-5-hydroxymethyl-2-methylpyrimidine diphosphate + 4-Methyl-5-(2-phosphooxyethyl)thiazole <=> Thiamin monophosphate. 4-Amino-5-hydroxymethyl-2-methylpyrimidine diphosphate + 4-Methyl-5-(2-phosphooxyethyl)thiazole <=> Diphosphate + Thiamin monophosphate (R03223, EC 2.5.1.3). Catalysed by thiamine-phosphate pyrophosphorylase: SmB9_07540, thiE.

[Reaction sequence 79 (genes listed for only part of it)]
(1) 1,6-Anhydro-N-acetyl-beta-muramate <=> N-Acetylmuramic acid 6-phosphate. ATP + 1,6-Anhydro-N-acetyl-beta-muramate + H2O <=> ADP + N-Acetylmuramic acid 6-phosphate (R12755, EC 2.7.1.170). Catalysed by anhydro-N-acetylmuramic acid kinase: anmK (SmB9_32070).
(2) N-Acetylmuramic acid 6-phosphate <=> N-Acetylmuramate. Reaction R11785. No gene is listed for this step.
(3) N-Acetylmuramate <=> N-Acetylmuramic acid alpha-1-phosphate. N-Acetylmuramate + ATP <=> N-Acetylmuramic acid alpha-1-phosphate + ADP (R11024, EC 2.7.1.221). Catalysed by N-acetylmuramate 1-kinase: SmB9_12730.
(4) N-Acetylmuramic acid alpha-1-phosphate <=> UDP-N-acetylmuramate. N-Acetylmuramic acid alpha-1-phosphate + UTP <=> UDP-N-acetylmuramate + Diphosphate (R11025, EC 2.7.7.99). Catalysed by N-acetyl-alpha-D-muramate 1-phosphate uridylyltransferase: SmB9_12740.

[Reaction sequence 80 (genes listed for only part of it)]
(1) Dimethylallyl diphosphate + Isopentenyl diphosphate <=> Geranyl diphosphate. Dimethylallyl diphosphate + Isopentenyl diphosphate <=> Diphosphate + Geranyl diphosphate (R01658, EC 2.5.1.1). Catalysed by farnesyl diphosphate synthase: SmB9_04100, SmB9_26740.
(2) Geranyl diphosphate + Isopentenyl diphosphate <=> trans,trans-Farnesyl diphosphate. Geranyl diphosphate + Isopentenyl diphosphate <=> Diphosphate + trans,trans-Farnesyl diphosphate (R02003, EC 2.5.1.10). Catalysed by farnesyl diphosphate synthase: SmB9_04100, SmB9_26740.
(3) trans,trans-Farnesyl diphosphate + Isopentenyl diphosphate <=> Geranylgeranyl diphosphate. Reaction R02061. No gene is listed for this step.

[Reaction sequence 81 (genes listed for only part of it)]
(1) Nitrate <=> Nitrite. Nitrite + Acceptor + H2O <=> Nitrate + Reduced acceptor (R00798, EC 1.7.99.-). Catalysed by nitrate reductase / nitrite oxidoreductase, alpha subunit: narG (SmB9_37830); nitrate reductase / nitrite oxidoreductase, beta subunit: narH (SmB9_37840); nitrate reductase gamma subunit: narI (SmB9_37860). Alternatively: Nitrate + Hydroquinone <=> Nitrite + Quinone + H2O (R09497, EC 1.7.5.1). Catalysed by nitrate reductase / nitrite oxidoreductase, alpha subunit: narG; nitrate reductase / nitrite oxidoreductase, beta subunit: narH; nitrate reductase gamma subunit: narI.
(2) Nitrite <=> Ammonia. Reaction R00787 or R05712. No gene is listed for this step.

[Reaction sequence 82 (genes listed for only part of it)]
(1) GMP <=> Guanosine. GMP + H2O <=> Guanosine + Orthophosphate (R01227, EC 3.1.3.5). Catalysed by 5'/3'-nucleotidase: surE.
(2) Guanosine <=> Guanine. Guanosine + Orthophosphate <=> Guanine + alpha-D-Ribose 1-phosphate (R02147, EC 2.4.2.1). Catalysed by purine-nucleoside/S-methyl-5'-thioadenosine phosphorylase / adenosine deaminase: SmB9_35660.
(3) Guanine <=> Xanthine. Reaction R01676. No gene is listed for this step.
(4) Xanthine <=> Urate. Reaction R02103 or R02107. No gene is listed for this step.

[Reaction sequence 83 (genes listed for only part of it)]
(1) UDP-N-acetyl-alpha-D-glucosamine <=> UDP-N-acetyl-2-amino-2-deoxy-D-glucuronate. UDP-N-acetyl-alpha-D-glucosamine + 2 NAD+ + H2O <=> UDP-N-acetyl-2-amino-2-deoxy-D-glucuronate + 2 NADH + 2 H+ (R00421, EC 1.1.1.136). Catalysed by UDP-N-acetyl-D-glucosamine/UDP-N-acetyl-D-galactosamine dehydrogenase: SmB9_31950.
(2) UDP-N-acetyl-2-amino-2-deoxy-D-glucuronate <=> UDP-N-acetyl-D-galactosaminuronic acid. Reaction R08706. No gene is listed for this step.
(3) From the substrate of step 1: UDP-N-acetyl-alpha-D-glucosamine <=> UDP-N-acetyl-D-galactosamine. Reaction R00418. No gene is listed for this step.
(4) UDP-N-acetyl-D-galactosamine <=> UDP-N-acetyl-D-galactosaminuronic acid. UDP-N-acetyl-D-galactosamine + 2 NAD+ + H2O <=> UDP-N-acetyl-D-galactosaminuronic acid + 2 NADH + 2 H+ (R06894, EC 1.1.1.-). Catalysed by UDP-N-acetyl-D-glucosamine/UDP-N-acetyl-D-galactosamine dehydrogenase: SmB9_31950.

[Reaction sequence 84 (genes listed for only part of it)]
(1) Lycopene <=> delta-Carotene. Reaction R06963. No gene is listed for this step.
(2) delta-Carotene <=> alpha-Carotene (R06962, EC 5.5.1.19). Catalysed by lycopene beta-cyclase: SmB9_24680.
(3) alpha-Carotene <=> Zeinoxanthin. alpha-Carotene + 2 Reduced ferredoxin + H+ + Oxygen <=> Zeinoxanthin + 2 Oxidized ferredoxin + H2O (R07530, EC 1.14.15.24). Catalysed by beta-carotene 3-hydroxylase: crtZ.
(4) Zeinoxanthin <=> Lutein. Reaction R07531. No gene is listed for this step.

[Reaction sequence 85 (genes listed for only part of it)]
(1) S,S-Dimethyl-beta-propiothetin <=> 3-(Methylthio)propanoate. Reaction R10333. No gene is listed for this step.
(2) 3-(Methylthio)propanoate <=> 3-(Methylthio)propanoyl-CoA. ATP + 3-(Methylthio)propanoate + CoA <=> AMP + Diphosphate + 3-(Methylthio)propanoyl-CoA (R10820, EC 6.2.1.44). Catalysed by 3-(methylthio)propionyl---CoA ligase: SmB9_08810, SmB9_18050, SmB9_27310.
(3) 3-(Methylthio)propanoyl-CoA <=> 3-(Methylthio)acryloyl-CoA. 3-(Methylthio)propanoyl-CoA + Acceptor <=> 3-(Methylthio)acryloyl-CoA + Reduced acceptor (R11130, EC 1.3.99.41). Catalysed by 3-(methylsulfanyl)propanoyl-CoA dehydrogenase: mmgC (SmB9_13520), SmB9_27470.
(4) 3-(Methylthio)acryloyl-CoA <=> Methanethiol + Acetaldehyde. Reaction R10936. No gene is listed for this step.

[Reaction sequence 86 (genes listed for only part of it)]
(1) D-Fructose 6-phosphate <=> D-Mannose 6-phosphate. D-Mannose 6-phosphate <=> D-Fructose 6-phosphate (R00772, EC 5.3.1.8). Catalysed by mannose-6-phosphate isomerase: SmB9_30210.
(2) D-Mannose 6-phosphate <=> D-Mannose 1-phosphate (R01818, EC 5.4.2.8). Catalysed by phosphomannomutase: SmB9_19130.
(3) D-Mannose 1-phosphate <=> GDP-mannose. Reaction R00885. No gene is listed for this step.

[Further reactions]
- Delta7-Avenasterol <=> 5-Dehydroavenasterol. Delta7-Avenasterol + 2 Ferrocytochrome b5 + Oxygen + 2 H+ <=> 5-Dehydroavenasterol + 2 Ferricytochrome b5 + 2 H2O (R07486, EC 1.14.19.20). Catalysed by Delta7-sterol 5-desaturase: SmB9_24670.
- Episterol <=> 5-Dehydroepisterol. Episterol + 2 Ferrocytochrome b5 + Oxygen + 2 H+ <=> 5-Dehydroepisterol + 2 Ferricytochrome b5 + 2 H2O (R07491, EC 1.14.19.20). Catalysed by Delta7-sterol 5-desaturase: SmB9_24670.
- 3-Oxopropanoate <=> 3-Hydroxypropanoate. 3-Hydroxypropanoate + NADP+ <=> 3-Oxopropanoate + NADPH + H+ (R09289, EC 1.1.1.-). Catalysed by 3-hydroxypropanoate dehydrogenase: SmB9_06500.
- 3-Hydroxypropionyl-CoA <=> Propenoyl-CoA. 3-Hydroxypropionyl-CoA <=> Propenoyl-CoA + H2O (R03045, EC 4.2.1.17). Catalysed by 3-hydroxyacyl-CoA dehydrogenase / enoyl-CoA hydratase / 3-hydroxybutyryl-CoA epimerase: SmB9_27450.
- Propenoyl-CoA <=> Propanoyl-CoA. Propanoyl-CoA + NADP+ <=> Propenoyl-CoA + NADPH + H+ (R00919, EC 1.3.1.-). Catalysed by acrylyl-CoA reductase (NADPH): SmB9_21620.
- (3S)-Citramalyl-CoA <=> Acetyl-CoA + Pyruvate (R00237, EC 4.1.3.25). Catalysed by (S)-citramalyl-CoA lyase: SmB9_17890.
- Lathosterol <=> 7-Dehydrocholesterol. Lathosterol + 2 Ferrocytochrome b5 + Oxygen + 2 H+ <=> 7-Dehydrocholesterol + 2 Ferricytochrome b5 + 2 H2O (R07215, EC 1.14.19.20). Catalysed by Delta7-sterol 5-desaturase: SmB9_24670.
- 2-Hydroxymuconate <=> gamma-Oxalocrotonate (R03966, EC 5.3.2.6). Catalysed by 4-oxalocrotonate tautomerase: SmB9_31510, SmB9_31580.
- 2-Hydroxy-5-methyl-cis,cis-muconate <=> 2-Oxo-5-methyl-cis-muconate (R05389, EC 5.3.2.6). Catalysed by 4-oxalocrotonate tautomerase: SmB9_31510, SmB9_31580.
- 3-Oxo-OPC8-CoA <=> OPC6-CoA. OPC6-CoA + Acetyl-CoA <=> CoA + 3-Oxo-OPC8-CoA (R07891, EC 2.3.1.16). Catalysed by acetyl-CoA acyltransferase: SmB9_24060, fadA_1.
- 3-Oxo-OPC6-CoA <=> OPC4-CoA. OPC4-CoA + Acetyl-CoA <=> CoA + 3-Oxo-OPC6-CoA (R07895, EC 2.3.1.16). Catalysed by acetyl-CoA acyltransferase: SmB9_24060, fadA_1.
- 3-Oxo-OPC4-CoA <=> (+)-7-Isojasmonic acid CoA. (+)-7-Isojasmonic acid CoA + Acetyl-CoA <=> CoA + 3-Oxo-OPC4-CoA (R07899, EC 2.3.1.16). Catalysed by acetyl-CoA acyltransferase: SmB9_24060, fadA_1.
- Acetoacetyl-CoA <=> (R)-3-Hydroxybutanoyl-CoA. (R)-3-Hydroxybutanoyl-CoA + NADP+ <=> Acetoacetyl-CoA + NADPH + H+ (R01977, EC 1.1.1.36). Catalysed by acetoacetyl-CoA reductase: SmB9_35560.
- (2S)-Ethylmalonyl-CoA <=> (2R)-Ethylmalonyl-CoA (R09979, EC 5.1.99.1). Catalysed by methylmalonyl-CoA/ethylmalonyl-CoA epimerase: SmB9_17060.
- 2-Oxoglutarate <=> L-Glutamate. L-Glutamate + NADP+ + H2O <=> 2-Oxoglutarate + Ammonia + NADPH + H+ (R00248, EC 1.4.1.13). Catalysed by glutamate synthase (NADPH) large chain: SmB9_01450; glutamate synthase (NADPH) small chain: gltD (SmB9_01430).
- 5-Oxopentanoate <=> Glutarate. 5-Oxopentanoate + NAD+ + H2O <=> Glutarate + NADH + H+ (R02401, EC 1.2.1.20). Catalysed by succinate-semialdehyde dehydrogenase / glutarate-semialdehyde dehydrogenase: SmB9_17380, davD (SmB9_30130).
- Glutaryl-CoA <=> Crotonoyl-CoA. Glutaryl-CoA + Electron-transferring flavoprotein <=> Crotonoyl-CoA + Reduced electron-transferring flavoprotein + CO2 (R02488, EC 1.3.8.6). Catalysed by glutaryl-CoA dehydrogenase: gcdH (SmB9_25190).
- L-Pipecolate <=> (S)-2,3,4,5-Tetrahydropyridine-2-carboxylate. (S)-2,3,4,5-Tetrahydropyridine-2-carboxylate <=> L-Pipecolate (R08414). Catalysed by L-pipecolate oxidase: ordL (SmB9_20140).
- L-2-Aminoadipate 6-semialdehyde <=> L-2-Aminoadipate (R13037). Catalysed by L-aminoadipate-semialdehyde dehydrogenase: SmB9_20150.
- Hydrogenobyrinate a,c diamide <=> Cob(II)yrinate a,c diamide. Hydrogenobyrinate a,c diamide + Cobalt ion + ATP + H2O <=> Cob(II)yrinate a,c diamide + Orthophosphate + ADP + H+ (R05227, EC 6.6.1.2). Catalysed by cobaltochelatase CobN: SmB9_24290; cobaltochelatase CobS: SmB9_18750; cobaltochelatase CobT: SmB9_18760.
- Hydroxypyruvate <=> D-Glycerate. D-Glycerate + NAD+ <=> Hydroxypyruvate + NADH + H+ (R01388, EC 1.1.1.26, 1.1.1.81). Catalysed by glyoxylate reductase: SmB9_14200; glyoxylate/hydroxypyruvate reductase: SmB9_17360.
- 2-Phosphoglycolate <=> Glycolate. 2-Phosphoglycolate + H2O <=> Glycolate + Orthophosphate (R01334, EC 3.1.3.18). Catalysed by phosphoglycolate phosphatase: SmB9_16110, SmB9_34370.
- Hydroxypyruvate <=> D-Glycerate. D-Glycerate + NADP+ <=> Hydroxypyruvate + NADPH + H+ (R01392, EC 1.1.1.79, 1.1.1.81). Catalysed by glyoxylate/hydroxypyruvate reductase: SmB9_17360.
- Demethylmenaquinol <=> Menaquinol. Demethylmenaquinol + S-Adenosyl-L-methionine <=> Menaquinol + S-Adenosyl-L-homocysteine (R09736, EC 2.1.1.163). Catalysed by demethylmenaquinone methyltransferase / 2-methoxy-6-polyprenyl-1,4-benzoquinol methylase: ubiE.
- Cob(II)yrinate a,c diamide <=> Adenosyl cobyrinate a,c diamide. 2 ATP + 2 Cob(II)yrinate a,c diamide + [Reduced NADPH---hemoprotein reductase] <=> 2 Triphosphate + 2 Adenosyl cobyrinate a,c diamide + [Oxidized NADPH---hemoprotein reductase] (R12184, EC 2.5.1.17). Catalysed by cob(I)alamin adenosyltransferase: SmB9_08340.
- trans-Cinnamate <=> cis-3-(3-Carboxyethenyl)-3,5-cyclohexadiene-1,2-diol. trans-Cinnamate + Oxygen + NADH + H+ <=> cis-3-(3-Carboxyethenyl)-3,5-cyclohexadiene-1,2-diol + NAD+ (R06783, EC 1.14.12.19). Catalysed by 3-phenylpropionate/trans-cinnamate dioxygenase ferredoxin reductase component: SmB9_27880.
- trans-3-Hydroxycinnamate <=> trans-2,3-Dihydroxycinnamate. trans-3-Hydroxycinnamate + Oxygen + NADH + H+ <=> trans-2,3-Dihydroxycinnamate + H2O + NAD+ (R06787, EC 1.14.13.127). Catalysed by 3-(3-hydroxy-phenyl)propionate hydroxylase: SmB9_08720.
- Coproporphyrin III <=> Fe-coproporphyrin III. Fe-coproporphyrin III + 2 H+ <=> Coproporphyrin III + Fe2+ (R11329, EC 4.99.1.9). Catalysed by protoporphyrin/coproporphyrin ferrochelatase: hemH.
- Glycine <=> 5-Aminolevulinate. Succinyl-CoA + Glycine <=> 5-Aminolevulinate + CoA + CO2 (R00830, EC 2.3.1.37). Catalysed by 5-aminolevulinate synthase: SmB9_22610.
- Anthraniloyl-CoA <=> 2-Methylquinolin-4-ol. Anthraniloyl-CoA + 2 Malonyl-CoA <=> 2-Methylquinolin-4-ol + 3 CO2 + 3 CoA (R12049, EC 2.3.1.-). Catalysed by acyl carrier protein: acpP (SmB9_03260), SmB9_27810, SmB9_34940.
- Indoleglycerol phosphate <=> Indole. Indoleglycerol phosphate <=> Indole + D-Glyceraldehyde 3-phosphate (R02340, EC 4.2.1.20). Catalysed by tryptophan synthase alpha chain: trpA; tryptophan synthase beta chain: trpB.
- Acetate <=> Acetyl-CoA. ATP + Acetate + CoA <=> AMP + Diphosphate + Acetyl-CoA (R00235, EC 6.2.1.1). Catalysed by acetyl-CoA synthetase: acsA_1 (SmB9_08150), acsA_2 (SmB9_17230).
- D-Glucose 1-phosphate <=> UDP-glucose. UTP + D-Glucose 1-phosphate <=> Diphosphate + UDP-glucose (R00289, EC 2.7.7.9). Catalysed by UTP--glucose-1-phosphate uridylyltransferase: SmB9_15150.
- L-Gulonate <=> L-Gulono-1,4-lactone. L-Gulono-1,4-lactone + H2O <=> L-Gulonate (R02933, EC 3.1.1.17). Catalysed by gluconolactonase: SmB9_12080.
- 2-Amino-3-carboxymuconate semialdehyde <=> 2-Aminomuconate semialdehyde. 2-Amino-3-carboxymuconate semialdehyde <=> 2-Aminomuconate semialdehyde + CO2 (R04323, EC 4.1.1.45). Catalysed by aminocarboxymuconate-semialdehyde decarboxylase: SmB9_33070.
- 5,10-Methylenetetrahydrofolate <=> 5-Methyltetrahydrofolate. 5-Methyltetrahydrofolate + NAD+ <=> 5,10-Methylenetetrahydrofolate + NADH + H+ (R07168, EC 1.5.1.54). Catalysed by methylenetetrahydrofolate reductase (NADH): SmB9_22430.
- 5-Aminopentanal <=> 5-Aminopentanoate. 5-Aminopentanal + NAD+ + H2O <=> 5-Aminopentanoate + NADH + H+ (R12215, EC 1.2.1.19). Catalysed by aminobutyraldehyde dehydrogenase: SmB9_30100.
- Thiamin monophosphate <=> Thiamine. Thiamin monophosphate + H2O <=> Thiamine + Orthophosphate (R02135, EC 3.1.3.1). Catalysed by alkaline phosphatase: SmB9_03160.
- 2-trans,6-trans-Farnesal <=> Farnesoic acid. 2-trans,6-trans-Farnesal + NAD+ + H2O <=> Farnesoic acid + NADH + H+ (R08146, EC 1.2.1.3). Catalysed by aldehyde dehydrogenase (NAD+): SmB9_11360, SmB9_17560, aldA (SmB9_20040), SmB9_32880.
- E-Phenylitaconyl-CoA <=> (2S)-[(R)-Hydroxy(phenyl)methyl]succinyl-CoA. E-Phenylitaconyl-CoA + H2O <=> (2S)-[(R)-Hydroxy(phenyl)methyl]succinyl-CoA (R05599, EC 4.2.1.180). Catalysed by (E)-benzylidenesuccinyl-CoA hydratase: SmB9_10450.
- Maleamate <=> Maleic acid. Maleic acid + Ammonia <=> Maleamate + H2O (R03540, EC 3.5.1.107). Catalysed by maleamate amidohydrolase: SmB9_17870.
- L-Threonine <=> 2-Oxobutanoate. L-Threonine <=> 2-Oxobutanoate + Ammonia (R00996, EC 4.3.1.19). Catalysed by threonine dehydratase: SmB9_16740, ilvA_1, SmB9_22500, ilvA_2.
- (Gal)2 (GlcNAc)2 (S)3 <=> (Gal)2 (GlcNAc)2 (S)2. G01945 + H2O <=> G01977 + Sulfate (R07806, EC 3.1.6.4). Catalysed by N-acetylgalactosamine-6-sulfatase: SmB9_09240.
- Ammonia <=> L-Glutamine. ATP + L-Glutamate + Ammonia <=> ADP + Orthophosphate + L-Glutamine (R00253, EC 6.3.1.2). Catalysed by glutamine synthetase: glnA3_1 (SmB9_23820), SmB9_29940, glnA3_2 (SmB9_29970).
- (2R)-3-Sulfolactate <=> 3-Sulfopyruvate. (2R)-3-Sulfolactate + NAD+ <=> 3-Sulfopyruvate + NADH + H+ (R07136, EC 1.1.1.37). Catalysed by malate dehydrogenase: mdh.
- 3-Oxopropanoate <=> Acetyl-CoA. 3-Oxopropanoate + CoA + NAD+ <=> Acetyl-CoA + CO2 + NADH + H+ (R00705, EC 1.2.1.18, 1.2.1.27). Catalysed by malonate-semialdehyde dehydrogenase (acetylating) / methylmalonate-semialdehyde dehydrogenase: SmB9_35850.
- 3-Oxopropanoate <=> Acetyl-CoA. 3-Oxopropanoate + CoA + NADP+ <=> Acetyl-CoA + CO2 + NADPH + H+ (R00706, EC 1.2.1.18). Catalysed by malonate-semialdehyde dehydrogenase (acetylating) / methylmalonate-semialdehyde dehydrogenase: SmB9_35850.
- Palmitoyl-CoA <=> 3-Dehydrosphinganine. Palmitoyl-CoA + L-Serine <=> 3-Dehydrosphinganine + CoA + CO2 (R01281, EC 2.3.1.50). Catalysed by serine palmitoyltransferase: SmB9_34950.
- (GalNAc)2 (GlcA)1 (S)1 <=> DWA-2. G13043 + H2O <=> DWA-2 + N-Acetylgalactosamine (R07824, EC 3.2.1.35). Catalysed by hyaluronoglucosaminidase: SmB9_36690.
- (Z)-3-Ureidoacrylate peracid <=> (Z)-3-Peroxyaminoacrylate. (Z)-3-Ureidoacrylate peracid + H2O <=> (Z)-3-Peroxyaminoacrylate + Carbamate (R09947, EC 3.5.1.110). Catalysed by ureidoacrylate peracid hydrolase: rutB (SmB9_20250).
- 3-Aminopropanal <=> beta-Alanine. 3-Aminopropanal + NAD+ + H2O <=> beta-Alanine + NADH + H+ (R00904, EC 1.2.1.3). Catalysed by aldehyde dehydrogenase (NAD+): SmB9_11360, SmB9_17560, aldA, SmB9_32880.
- 8-Amino-7-(carboxyamino)nonanoate <=> Dethiobiotin. 8-Amino-7-(carboxyamino)nonanoate + ATP <=> Dethiobiotin + ADP + Orthophosphate (R12934, EC 6.3.3.3). Catalysed by dethiobiotin synthetase: bioD.
- Decaprenol phosphate + UDP-N-acetyl-D-glucosamine <=> GlcNAc-pyrophosphoryldecaprenol. UDP-N-acetyl-D-glucosamine + Decaprenol phosphate <=> UMP + GlcNAc-pyrophosphoryldecaprenol (R12075, EC 2.7.8.35). Catalysed by UDP-GlcNAc:undecaprenyl-phosphate/decaprenyl-phosphate GlcNAc-1-phosphate transferase: wecA (SmB9_31920).
- S-Adenosyl-L-homocysteine <=> L-Homocysteine. S-Adenosyl-L-homocysteine + H2O <=> Adenosine + L-Homocysteine (R00192, EC 3.13.2.1). Catalysed by adenosylhomocysteinase: ahcY (SmB9_12700).
- 1D-myo-Inositol 3-phosphate <=> myo-Inositol. 1D-myo-Inositol 3-phosphate + H2O <=> myo-Inositol + Orthophosphate (R01187, EC 3.1.3.25). Catalysed by myo-inositol-1(or 4)-monophosphatase: suhB (SmB9_25350).
- N4-Acetylaminobutanal <=> 4-Acetamidobutanoate. N4-Acetylaminobutanal + NAD+ + H2O <=> 4-Acetamidobutanoate + NADH + H+ (R05050, EC 1.2.1.3). Catalysed by aldehyde dehydrogenase (NAD+): SmB9_11360, SmB9_17560, aldA, SmB9_32880.
- UDP-alpha-D-galactose <=> UDP-glucose. UDP-glucose <=> UDP-alpha-D-galactose (R00291, EC 5.1.3.2). Catalysed by UDP-glucose 4-epimerase: galE (SmB9_11020).
- 1-Acyl-sn-glycerol 3-phosphate <=> Phosphatidate. Phosphatidate + CoA <=> 1-Acyl-sn-glycerol 3-phosphate + Acyl-CoA (R02241, EC 2.3.1.51). Catalysed by 1-acyl-sn-glycerol-3-phosphate acyltransferase: SmB9_36240.
- 2,5-Dioxopentanoate <=> 2-Oxoglutarate. 2,5-Dioxopentanoate + NADP+ + H2O <=> 2-Oxoglutarate + NADPH + H+ (R00264, EC 1.2.1.26, 1.2.1.3). Catalysed by aldehyde dehydrogenase (NAD+): SmB9_11360, SmB9_17560, aldA, SmB9_32880; 2,5-dioxopentanoate dehydrogenase: SmB9_33230.
- (S)-1-Pyrroline-5-carboxylate <=> L-Proline. L-Proline + NAD+ <=> (S)-1-Pyrroline-5-carboxylate + NADH + H+ (R01248, EC 1.5.1.2). Catalysed by pyrroline-5-carboxylate reductase: proC.
- Canthaxanthin <=> Phoenicoxanthin. Canthaxanthin + 2 Reduced ferredoxin + H+ + Oxygen <=> Phoenicoxanthin + 2 Oxidized ferredoxin + H2O (R07568, EC 1.14.15.24). Catalysed by beta-carotene 3-hydroxylase: crtZ.
- Phoenicoxanthin <=> Astaxanthin. Phoenicoxanthin + 2 Reduced ferredoxin + H+ + Oxygen <=> Astaxanthin + 2 Oxidized ferredoxin + H2O (R07572, EC 1.14.15.24). Catalysed by beta-carotene 3-hydroxylase: crtZ.

Name of this pathway: Metabolic pathways - Sphingosinicella microcystinivorans
KEGG pathway smic01100
